Transport, Inner Membrane in an organism or community that the file does not name
Subsystem of KG10 (YunliEricHsieh/IMIC), a genome-scale metabolic model of an organism or community that the file does not name. It holds 18 reactions and 27 genes.
The model file names no subsystems; reactions are grouped by the subsystem or pathway that their identifiers have in BiGG, VMH, KEGG or MetaCyc, so a group may be only a fragment of its pathway.

1. D-glucose transport via PEP:Pyr PTS (rxn05226_c0)
   Phosphoenolpyruvate [cytosol] + D-Glucose [extracellular space] → Pyruvate [cytosol] + D-glucose-6-phosphate [cytosol]

2. Na+/Proline-L symporter (rxn05221_c0)
   L-Proline [extracellular space] + Na+ [extracellular space] ⇌ L-Proline [cytosol] + Na+ [cytosol]
   Genes: gene-HLX51_07850 or gene-HLX51_06660

3. ATP phosphohydrolase (glycerol-3-phosphate-importing) (rxn05158_c0), EC 3.6.3.20
   H2O [cytosol] + ATP [cytosol] + Glycerol-3-phosphate [extracellular space] → ADP [cytosol] + Phosphate [cytosol] + H+ [cytosol] + Glycerol-3-phosphate [cytosol]
   Genes: gene-HLX51_04945 or gene-HLX51_04950 or gene-HLX51_04940

4. oligopeptide-transporting ATPase (rxn05539_c0), EC 3.6.3.23
   H2O [cytosol] + ATP [cytosol] + Cys-Gly [extracellular space] → ADP [cytosol] + Phosphate [cytosol] + H+ [cytosol] + Cys-Gly [cytosol]
   Genes: gene-HLX51_08680 or gene-HLX51_08565

5. nonpolar-amino-acid-transporting ATPase (rxn05219_c0), EC 3.6.3.22
   H2O [cytosol] + ATP [cytosol] + L-Methionine [extracellular space] → ADP [cytosol] + Phosphate [cytosol] + L-Methionine [cytosol] + H+ [cytosol]
   Genes: (gene-HLX51_09350 and gene-HLX51_14725 and gene-HLX51_14720 and gene-HLX51_09355 and gene-HLX51_14715) or (gene-HLX51_09345 and gene-HLX51_14710)

6. ethanesulfonate transport via ABC system (rxn05552_c0)
   H2O [cytosol] + ATP [cytosol] + ethanesulfonate [extracellular space] → ADP [cytosol] + Phosphate [cytosol] + H+ [cytosol] + ethanesulfonate [cytosol]
   Genes: gene-HLX51_07600 and gene-HLX51_07605

7. D-methionine transport via ABC system (rxn05183_c0), EC 7.4.2.j
   H2O [cytosol] + ATP [cytosol] + D-Methionine [extracellular space] → ADP [cytosol] + Phosphate [cytosol] + H+ [cytosol] + D-Methionine [cytosol]
   Genes: gene-HLX51_09350 and gene-HLX51_14725 and gene-HLX51_14720 and gene-HLX51_09355 and gene-HLX51_14715

8. acetoacetate transport via proton symport (rxn05484_c0)
   H+ [extracellular space] + Acetoacetate [extracellular space] ⇌ H+ [cytosol] + Acetoacetate [cytosol]
   Genes: gene-HLX51_03590

9. Isethionate transport via ABC system (rxn05594_c0)
   H2O [cytosol] + ATP [cytosol] + Isethionate [extracellular space] → ADP [cytosol] + Phosphate [cytosol] + H+ [cytosol] + Isethionate [cytosol]
   Genes: gene-HLX51_07600 and gene-HLX51_07605

10. butanesulfonate transport via ABC system (rxn05512_c0)
   H2O [cytosol] + ATP [cytosol] + butanesulfonate [extracellular space] → ADP [cytosol] + Phosphate [cytosol] + H+ [cytosol] + butanesulfonate [cytosol]
   Genes: gene-HLX51_07600 and gene-HLX51_07605

11. Glycine betaine transport via ABC system (rxn05181_c0), EC 3.A.1.12.-
   H2O [cytosol] + ATP [cytosol] + BET [extracellular space] → ADP [cytosol] + Phosphate [cytosol] + H+ [cytosol] + BET [cytosol]
   Genes: gene-HLX51_12735 or (gene-HLX51_12735 and gene-HLX51_12730 and gene-HLX51_12725) or gene-HLX51_08630 or gene-HLX51_08640

12. Glycine betaine transport via proton symport, reversible (rxn05579_c0), EC 2.A.1.6.-
   H+ [extracellular space] + BET [extracellular space] ⇌ H+ [cytosol] + BET [cytosol]
   Genes: (gene-HLX51_09125 and gene-HLX51_06800 and gene-HLX51_02775) or gene-HLX51_05145

13. Crotono-betaine ABC transport (rxn05192_c0)
   H2O [cytosol] + ATP [cytosol] + crotonobetaine [extracellular space] → ADP [cytosol] + Phosphate [cytosol] + H+ [cytosol] + crotonobetaine [cytosol]
   Genes: gene-HLX51_12735 and gene-HLX51_12730 and gene-HLX51_12725

14. sulfoacetate transport via ABC system (rxn05656_c0)
   H2O [cytosol] + ATP [cytosol] + Sulfoacetate [extracellular space] → ADP [cytosol] + Phosphate [cytosol] + H+ [cytosol] + Sulfoacetate [cytosol]
   Genes: gene-HLX51_07600 and gene-HLX51_07605

15. methanesulfonate transport via ABC system (rxn05621_c0)
   H2O [cytosol] + ATP [cytosol] + methanesulfonate [extracellular space] → ADP [cytosol] + Phosphate [cytosol] + H+ [cytosol] + methanesulfonate [cytosol]
   Genes: gene-HLX51_07600 and gene-HLX51_07605

16. Uracil permease (rxn05197_c0), EC 2.A.40.-.-
   H+ [extracellular space] + Uracil [extracellular space] ⇌ H+ [cytosol] + Uracil [cytosol]
   Genes: gene-HLX51_05840

17. D-alanyl-D-alanine (DalaDala) transport via ABC system (periplasm) (rxn08098_c0), EC 3.6.3.23
   H2O [cytosol] + ATP [cytosol] + Ala-Ala [extracellular space] → ADP [cytosol] + Phosphate [cytosol] + H+ [cytosol] + Ala-Ala [cytosol]
   Genes: gene-HLX51_08680

18. Branched chain amino acid:H+ symporter (Isoleucine) (rxn05244_c0)
   H+ [extracellular space] + L-Isoleucine [extracellular space] ⇌ L-Isoleucine [cytosol] + H+ [cytosol]